Inositol phosphate metabolism in Escherichia coli STEC S1191
Subsystem of AGORA2 Escherichia coli STEC S1191, a genome-scale metabolic model of Escherichia coli STEC S1191, version 2.01. It holds 3 reactions and 1 gene.

1. Myo-Inositol 1-Phosphatase (MI1PP), EC 3.1.3.25
   Water + 1D-myo-inositol 1-phosphate(2-) => myo-inositol + hydrogenphosphate  (cytosol)
   Genes: BC61_RS08095

2. Myo-Inositol 3-Phosphatase (MI3PP), EC 3.1.3.25
   Water + 1D-myo-inositol 3-phosphate(2-) => myo-inositol + hydrogenphosphate  (cytosol)
   Genes: BC61_RS08095

3. Myo-Inositol 4-Phosphatase (MI4PP), EC 3.1.3.25
   Water + 1D-myo-inositol 4-phosphate(2-) => myo-inositol + hydrogenphosphate  (cytosol)
   Genes: BC61_RS08095